One subsystem of C_reinhardtii_iCre1355_auto (ankueken/network_reduction_by_balanced_complexes), a genome-scale metabolic model of an organism or community that the file does not name: 29 reactions.
The model file names no subsystems; reactions are grouped by the subsystem or pathway that their identifiers have in BiGG, VMH, KEGG or MetaCyc, so a group may be only a fragment of its pathway.

reaction | equation | compartment | EC | gene rule | PMID
1-deoxy-D-xylulose-5-phosphate synthase | Glyceraldehyde 3-phosphate + H+ + Pyruvate => CO2 + 1-deoxy-D-xylulose 5-phosphate | chloroplast | 2.2.1.7 | - | -
1-deoxy-D-xylulose-5-phosphate reductoisomerase | 1-deoxy-D-xylulose 5-phosphate + H+ + NADPH => 2-C-methyl-D-erythritol 4-phosphate + NADP+ | chloroplast | 1.1.1.267 | - | -
2-C-methyl-D-erythritol 4-phosphate cytidylyltransferase | 2-C-methyl-D-erythritol 4-phosphate + CTP C9H12N3O14P3 => 4-(cytidine 5'-diphospho)-2-C-methyl-D-erythritol + Diphosphate | chloroplast | 2.7.7.60 | - | -
4-(cytidine 5'-diphospho)-2-C-methyl-D-erythritol kinase | 4-(cytidine 5'-diphospho)-2-C-methyl-D-erythritol + ATP C10H12N5O13P3 => ADP C10H12N5O10P2 + H+ + pcdme | chloroplast | 2.7.1.148 | - | -
2-C-methyl-D-erythritol 2,4-cyclodiphosphate synthase | pcdme => 2-C-methyl-D-erythritol 2,4-cyclodiphosphate + CMP C9H12N3O8P | chloroplast | 4.6.1.12 | - | -
4-hydroxy-3-methylbut-2-en-1-yl diphosphate synthase | 2-C-methyl-D-erythritol 2,4-cyclodiphosphate + Protein dithiol => H+ + 1-hydroxy-2-methyl-2-(E)-butenyl 4-diphosphate + H2O + Protein disulfide | chloroplast | 1.17.4.3 | - | -
Isopentenyl-diphosphate synthase | H+ + 1-hydroxy-2-methyl-2-(E)-butenyl 4-diphosphate + NADPH => H2O + Isopentenyl diphosphate + NADP+ | chloroplast | 1.17.1.2 | - | -
Farnesyl pyrophosphate synthase, chloroplast | Geranyl diphosphate + Isopentenyl diphosphate => Farnesyl diphosphate + H+ + Diphosphate | chloroplast | 2.5.1.10 | - | -
Geranyl pyrophosphate synthase, chloroplast | Dimethylallyl diphosphate + Isopentenyl diphosphate => Geranyl diphosphate + H+ + Diphosphate | chloroplast | 2.5.1.1 | - | -
Isopentenyl-diphosphate Delta-isomerase, chloroplast | Isopentenyl diphosphate => Dimethylallyl diphosphate | chloroplast | 5.3.3.2 | - | -
Dimethylallyl-diphosphate synthase | H+ + 1-hydroxy-2-methyl-2-(E)-butenyl 4-diphosphate + NADPH => Dimethylallyl diphosphate + H2O + NADP+ | chloroplast | 1.17.1.2 | - | -
4-hydroxy-3-methylbut-2-en-1-yl diphosphate synthase | H+ + 1-hydroxy-2-methyl-2-(E)-butenyl 4-diphosphate + H2O + Protein disulfide => 2-C-methyl-D-erythritol 2,4-cyclodiphosphate + Protein dithiol | chloroplast | 1.17.4.3 | - | -
2-C-methyl-D-erythritol 2,4-cyclodiphosphate synthase | 2-C-methyl-D-erythritol 2,4-cyclodiphosphate + CMP C9H12N3O8P => pcdme | chloroplast | 4.6.1.12 | - | -
2-C-methyl-D-erythritol 4-phosphate cytidylyltransferase | 4-(cytidine 5'-diphospho)-2-C-methyl-D-erythritol + Diphosphate => 2-C-methyl-D-erythritol 4-phosphate + CTP C9H12N3O14P3 | chloroplast | 2.7.7.60 | - | -
1-deoxy-D-xylulose-5-phosphate reductoisomerase | 2-C-methyl-D-erythritol 4-phosphate + NADP+ => 1-deoxy-D-xylulose 5-phosphate + H+ + NADPH | chloroplast | 1.1.1.267 | - | -
4,4-dimethyl-5alpha-cholesta-8,24-dien-3beta-ol monooxygenase | 4 4 dimethylzymosterol C29H48O + 2 H+ + 3 NADPH + 3 O2 => 4 Methylzymosterol intermediate 1 C29H46O3 + 4 H2O + 3 NADP+ | cytosol | - | - | -
4,4-dimethyl-5alpha-cholesta-8,24-dien-3beta-ol monooxygenase | 4 Methylzymosterol intermediate 1 C29H46O3 + 4 H2O + 3 NADP+ => 4 4 dimethylzymosterol C29H48O + 2 H+ + 3 NADPH + 3 O2 | cytosol | - | - | -
4alpha-methylzymosterol demethylase | 4 methylzymosterol C28H46O + 2 H+ + NADPH + 2 O2 => Formate + 2 H2O + NADP+ + Zymosterol C27H44O | cytosol | - | - | -
4alpha-methylzymosterol demethylase | Formate + 2 H2O + NADP+ + Zymosterol C27H44O => 4 methylzymosterol C28H46O + 2 H+ + NADPH + 2 O2 | cytosol | - | - | -
4alpha-methylzymosterol reductase | 4 methylzymosterol C28H46O + H+ + NADPH + O2 => 4 Methylzymosterol intermediate 2 C28H44O + 2 H2O + NADP+ | cytosol | - | - | -
4alpha-methylzymosterol reductase | 4 Methylzymosterol intermediate 2 C28H44O + 2 H2O + NADP+ => 4 methylzymosterol C28H46O + H+ + NADPH + O2 | cytosol | - | - | -
Cycloeucalenol synthase | Cycloeucalenol + Formate + 2 H2O + NADP+ => 2 H+ + 24-Methylenecycloartanol + NADPH + 2 O2 | cytosol | - | - | -
Cycloeucalenol synthase | 2 H+ + 24-Methylenecycloartanol + NADPH + 2 O2 => Cycloeucalenol + Formate + 2 H2O + NADP+ | cytosol | - | - | -
Calcidiol 1-monooxygenase | 25-Hydroxyvitamin D3 + H+ + NADPH + O2 => Calcitriol + H2O + NADP+ | cytosol | 1.14.13.13 | - | -
Calcidiol 1-monooxygenase | Calcitriol + H2O + NADP+ => 25-Hydroxyvitamin D3 + H+ + NADPH + O2 | cytosol | 1.14.13.13 | - | -
Geranylgeranyl diphosphate reductase | Geranylgeranyl diphosphate C20H33O7P2 + 3 H+ + 3 NADPH => 3 NADP+ + pdp | chloroplast | 1.3.1.83 | - | -
Geranylgeranyl diphosphate reductase | 3 NADP+ + pdp => Geranylgeranyl diphosphate C20H33O7P2 + 3 H+ + 3 NADPH | chloroplast | 1.3.1.83 | - | -
4alpha-methyl-5alpha-ergosta-8,14,24(28)-trien-3beta-ol reductase | H+ + 4alpha-Methyl-5alpha-ergosta-8,14,24(28)-trien-3beta-ol + NADPH => 4alpha-Methylfecosterol + NADP+ | cytosol | 1.3.1.70 | - | -
4alpha-methyl-5alpha-ergosta-8,14,24(28)-trien-3beta-ol reductase | 4alpha-Methylfecosterol + NADP+ => H+ + 4alpha-Methyl-5alpha-ergosta-8,14,24(28)-trien-3beta-ol + NADPH | cytosol | 1.3.1.70 | - | -

Subsystem: Biosynthesis of steroids